Nucleotide salvage pathway in Enterococcus faecalis TX2137
Subsystem of AGORA2 Enterococcus faecalis TX2137, a genome-scale metabolic model of Enterococcus faecalis TX2137, version 2.01. It holds 4 reactions and 8 genes.

reaction | equation | compartment | EC | gene rule | PMID
ADPT: Adenine Phosphoribosyltransferase | Adenine + 5-Phospho-alpha-D-ribose 1-diphosphate => AMP + Diphosphate | cytosol | 2.4.2.7, 2.4.2.8 | WP_002357441.1 or HMPREF9494_RS04500 | -
GUAPRT: Guanine Phosphoribosyltransferase | Guanine + 5-Phospho-alpha-D-ribose 1-diphosphate => GMP + Diphosphate | cytosol | 2.4.2.22, 2.4.2.7, 2.4.2.8 | HMPREF9494_RS10055 or WP_002356260.1 | -
HXPRT: Hypoxanthine Phosphoribosyltransferase (Hypoxanthine) | Hypoxanthine + 5-Phospho-alpha-D-ribose 1-diphosphate => IMP + Diphosphate | cytosol | 2.4.2.8 | WP_002356260.1 or HMPREF9494_RS10055 | -
UPPRT: uracil phosphoribosyltransferase | 5-Phospho-alpha-D-ribose 1-diphosphate + uracil => Diphosphate + UMP | cytosol | 2.4.2.9 | HMPREF9494_RS04660 and (WP_002358353.1 or WP_002356624.1 or HMPREF9494_RS04660 or HMPREF9494_RS17325) | -

Genes: WP_002357441.1, HMPREF9494_RS04500, HMPREF9494_RS10055, WP_002356260.1, HMPREF9494_RS04660, WP_002358353.1, WP_002356624.1, HMPREF9494_RS17325